# Cardiolipin Biosynthesis CL(18:2(9Z,12Z)/22:5(4Z,7Z,10Z,13Z,16Z)/18:1(9Z)/22:5(4Z,7Z,10Z,13Z,16Z)) (SMP0218561)

Organism: Homo sapiens
Category: Metabolite Pathway / Metabolic

## Description
Cardiolipin (CL) is an important component of the inner mitochondrial membrane where it constitutes about 20% of the total lipid composition. It is essential for the optimal function of numerous enzymes that are involved in mitochondrial energy metabolism (Wikipedia). Cardiolipin biosynthesis occurs mainly in the mitochondria, but there also exists an alternative synthesis route for CDP-diacylglycerol that takes place in the endoplasmic reticulum. This second route may supplement this pathway. All membrane-localized enzymes are coloured dark green in the image. First, dihydroxyacetone phosphate (or glycerone phosphate) from glycolysis is used by the cytosolic enzyme glycerol-3-phosphate dehydrogenase [NAD(+)] to synthesize sn-glycerol 3-phosphate. Second, the mitochondrial outer membrane enzyme glycerol-3-phosphate acyltransferase esterifies an acyl-group to the sn-1 position of sn-glycerol 3-phosphate to form 1-acyl-sn-glycerol 3-phosphate (lysophosphatidic acid or LPA). Third, the enzyme 1-acyl-sn-glycerol-3-phosphate acyltransferase converts LPA into phosphatidic acid (PA or 1,2-diacyl-sn-glycerol 3-phosphate) by esterifying an acyl-group to the sn-2 position of the glycerol backbone. PA is then transferred to the inner mitochondrial membrane to continue cardiolipin synthesis. Fourth, magnesium-dependent phosphatidate cytidylyltransferase catalyzes the conversion of PA into CDP-diacylglycerol. Fifth, CDP-diacylglycerol--glycerol-3-phosphate 3-phosphatidyltransferase synthesizes phosphatidylglycerophosphate (PGP). Sixth, phosphatidylglycerophosphatase and protein-tyrosine phosphatase dephosphorylates PGP to form phosphatidylglycerol (PG). Last, cardiolipin synthase catalyzes the synthesis of cardiolipin by transferring a phosphatidyl group from a second CDP-diacylglycerol to PG. It requires a divalent metal cation cofactor.

## References
PMID 16678169, PMID 21173190, PMID 22409430, PMID 18238778, PMID 16460752, PMID 24549054, PMID 7772607, PMID 14702039, PMID 17974005